One subsystem of AGORA2 Escherichia coli DEC4A, a genome-scale metabolic model of Escherichia coli DEC4A, version 2.01: 38 reactions and 60 genes.

1. 6-phospho-beta-glucosidase, EC 3.2.1.86
   Water + Salicin 6-phosphate → 2-(Hydroxymethyl)phenol + D-Glucose 6-phosphate  (cytosol)
   Genes: WP_000078748.1 or WP_001310226.1 or BD60_RS08560 or WP_000110348.1

2. alpha-D-Glucose 6-phosphate ketol-isomerase, EC 5.3.1.9
   D-Glucose 6-phosphate ⇌ beta-D-glucose 6-phosphate  (cytosol)
   Genes: BD60_RS15860 or WP_000789986.1

3. beta-D-Glucose 6-phosphate ketol-isomerase, EC 5.3.1.9
   beta-D-glucose 6-phosphate ⇌ D-Fructose 6-phosphate  (cytosol)
   Genes: BD60_RS15860 or WP_000789986.1

4. Phosphofructokinase, EC 2.7.1.11
   ATP + D-Fructose 6-phosphate → ADP + D-Fructose 1,6-bisphosphate + proton  (cytosol)
   Genes: 868149.3.2239_23.peg or 868149.3.4366_22.peg

5. Fructose-Bisphosphate Aldolase, EC 4.1.2.13
   D-Fructose 1,6-bisphosphate ⇌ Dihydroxyacetone phosphate + Glyceraldehyde 3-phosphate  (cytosol)
   Genes: 868149.3.2688_4.peg or 868149.3.3564_5.peg

6. Triose-Phosphate Isomerase, EC 5.3.1.1
   Dihydroxyacetone phosphate ⇌ Glyceraldehyde 3-phosphate  (cytosol)
   Genes: 868149.3.4370_45.peg

7. Glyceraldehyde-3-Phosphate Dehydrogenase, EC 1.2.1.12, 1.2.1.59
   Glyceraldehyde 3-phosphate + Nicotinamide adenine dinucleotide + hydrogenphosphate ⇌ 3-Phospho-D-glyceroyl phosphate + proton + Nicotinamide adenine dinucleotide - reduced  (cytosol)

8. Acylphosphatase, EC 3.6.1.7
   3-Phospho-D-glyceroyl phosphate + Water → 3-Phospho-D-glycerate + proton + hydrogenphosphate  (cytosol)
   Genes: BD60_RS19920

9. Phosphoglycerate Kinase, EC 2.7.2.3
   3-Phospho-D-glycerate + ATP ⇌ 3-Phospho-D-glyceroyl phosphate + ADP  (cytosol)
   Genes: 868149.3.3565_30.peg

10. Diphosphoglyceromutase, EC 5.4.2.4
   3-Phospho-D-glyceroyl phosphate ⇌ 2,3-bisphosphonato-D-glycerate(5-) + proton  (cytosol)
   Genes: BD60_RS12630 or BD60_RS12700

11. Phosphoglycerate Mutase, EC 5.4.2.1, 5.4.2.11, 5.4.2.12
   D-Glycerate 2-phosphate ⇌ 3-Phospho-D-glycerate  (cytosol)
   Genes: 868149.3.3957_34.peg or 868149.3.4831_33.peg or 868149.3.667_33.peg

12. Fructose-Bisphosphatase, EC 3.1.3.11
   D-Fructose 1,6-bisphosphate + Water → D-Fructose 6-phosphate + hydrogenphosphate  (cytosol)
   Genes: 868149.3.3574_10.peg or 868149.3.4376_10.peg or 868149.3.4667_8.peg

13. Glucose-6-Phosphate Isomerase, EC 5.3.1.9
   D-Glucose 6-phosphate ⇌ D-Fructose 6-phosphate  (cytosol)
   Genes: 868149.3.1939_27.peg

14. phosphoglucomutase, EC 5.4.2.2
   beta D-Glucose 1-phosphate ⇌ beta-D-glucose 6-phosphate  (cytosol)
   Genes: (WP_000775783.1 or BD60_RS16430) or (WP_000775783.1 or BD60_RS16430)

15. Phosphoglucomutase, EC 5.4.2.2, 5.4.2.5, 5.4.2.8
   D-Glucose 1-phosphate ⇌ D-Glucose 6-phosphate  (cytosol)
   Genes: BD60_RS21515 or (BD60_RS16430 or WP_000775783.1)

16. Salicin 6 phosphate glucohydrolase, EC 3.2.1.86
   Water + Salicin 6-phosphate → 2-(Hydroxymethyl)phenol + beta-D-glucose 6-phosphate  (cytosol)
   Genes: BD60_RS09510 or (WP_000110348.1 or BD60_RS08560 or WP_001310226.1 or WP_000078748.1) or (WP_001310226.1 or WP_000078748.1 or WP_000110348.1 or BD60_RS08560)

17. Arbutin 6-phosphate glucohydrolase, EC 3.2.1.86
   Arbutin 6-phosphate + Water → D-Glucose 6-phosphate + Hydroquinone  (cytosol)
   Genes: WP_001310226.1 or WP_000078748.1 or WP_000110348.1 or BD60_RS08560

18. Arbutin 6-phosphate glucohydrolase, EC 3.2.1.86
   Arbutin 6-phosphate + Water → beta-D-glucose 6-phosphate + Hydroquinone  (cytosol)
   Genes: BD60_RS09510 or (WP_000078748.1 or WP_001310226.1 or BD60_RS08560 or WP_000110348.1) or (WP_000078748.1 or WP_001310226.1 or BD60_RS08560 or WP_000110348.1)

19. alpha-D-Hexose 1-phosphate 1,6-phosphomutase
   alpha-D-Hexose 1-phosphate ⇌ alpha-D-Hexose 6-phosphate  (cytosol)
   Genes: BD60_RS16430 or WP_000775783.1

20. alcohol dehydrogenase (ethanol), EC 1.1.1.1, 1.1.1.71
   Ethanol + Nicotinamide adenine dinucleotide ⇌ Acetaldehyde + proton + Nicotinamide adenine dinucleotide - reduced  (cytosol)
   Genes: (BD60_RS01895 or BD60_RS16965 or BD60_RS23370 or BD60_RS05390) or (BD60_RS16965 or BD60_RS01895 or BD60_RS05390 or BD60_RS23370)

21. Aldehyde Dehydrogenase (Acetaldehyde, NAD), EC 1.2.1.3, 1.2.1.5
   Acetaldehyde + Water + Nicotinamide adenine dinucleotide → Acetate + 2 proton + Nicotinamide adenine dinucleotide - reduced  (cytosol)
   Genes: WP_000153502.1 or WP_001301920.1 or WP_001075665.1 or WP_000048659.1 or WP_000115947.1

22. Acetyl Coenzyme A Synthetase, EC 6.2.1.1
   Acetate + ATP + Coenzyme A → Acetyl-CoA + AMP + Diphosphate  (cytosol)
   Genes: WP_000078217.1 or BD60_RS02820

23. pyruvate dehydrogenase (dihydrolipoamide) reversible, EC 2.3.1.12
   S-Acetyldihydrolipoamide + Coenzyme A ⇌ Acetyl-CoA + dihydrolipoamide  (cytosol)
   Genes: BD60_RS00765

24. pyruvate dehydrogenase (dihydrolipoamide dehydrogenase), EC 1.8.1.4
   dihydrolipoamide + Nicotinamide adenine dinucleotide → proton + lipoamide + Nicotinamide adenine dinucleotide - reduced  (cytosol)
   Genes: BD60_RS00760 or BD60_RS00760 or BD60_RS23515

25. aldehyde dehydrogenase D glyceraldehyde NAD
   D-Glyceraldehyde + Water + Nicotinamide adenine dinucleotide → D-glycerate + 2 proton + Nicotinamide adenine dinucleotide - reduced  (cytosol)
   Genes: WP_000115947.1 or WP_000048659.1 or WP_001075665.1 or WP_001301920.1 or WP_000153502.1

26. 6-phospho-beta-glucosidase, EC 3.2.1.86
   6-Phospho-beta-D-glucosyl-(1,4)-D-glucose + Water → D-Glucose 6-phosphate + D-glucose  (cytosol)
   Genes: (BD60_RS08560 or WP_000110348.1 or WP_000078748.1 or WP_001310226.1) or (WP_000110348.1 or BD60_RS08560 or WP_001310226.1 or WP_000078748.1)

27. aldose 1-epimerase (glucose), reversible, EC 5.1.3.3
   beta D-glucose ⇌ D-glucose  (cytosol)
   Genes: (BD60_RS21185 or WP_001167549.1) or BD60_RS21170

28. Hexokinase (D-Glucose:ATP), EC 2.7.1.1, 2.7.1.2
   ATP + D-glucose → ADP + D-Glucose 6-phosphate + proton  (cytosol)
   Genes: WP_000170346.1 or BD60_RS10940

29. Enolase, EC 4.2.1.11
   D-Glycerate 2-phosphate ⇌ Water + Phosphoenolpyruvate  (cytosol)
   Genes: 868149.3.3391_3.peg

30. Pyruvate Kinase, EC 2.7.1.40
   ADP + proton + Phosphoenolpyruvate → ATP + Pyruvate  (cytosol)
   Genes: 868149.3.2190_36.peg or 868149.3.2385_36.peg

31. L-Lactate Dehydrogenase, EC 1.1.1.27
   L-lactate + Nicotinamide adenine dinucleotide ⇌ proton + Nicotinamide adenine dinucleotide - reduced + Pyruvate  (cytosol)
   Genes: BD60_RS05310 or BD60_RS05310

32. phosphoenolpyruvate synthase, EC 2.7.9.2
   ATP + Water + Pyruvate → AMP + 2 proton + Phosphoenolpyruvate + hydrogenphosphate  (cytosol)
   Genes: WP_000069325.1 or BD60_RS14595

33. fructose-1-phosphate kinase, EC 2.7.1.56
   ATP + D-Fructose 1-phosphate → ADP + D-Fructose 1,6-bisphosphate + proton  (cytosol)
   Genes: (unknown gene and (WP_000091263.1 or BD60_RS11960)) or (BD60_RS21180 or WP_000053415.1)

34. Glucose-1-phosphatase, irreversible
   D-Glucose 1-phosphate + Water → D-glucose + hydrogenphosphate  (cytosol)
   Genes: BD60_RS19480

35. glucose-1-phosphate adenylyltransferase, EC 2.7.7.27
   ATP + D-Glucose 1-phosphate + proton → ADP alpha-D-glucoside(2-) + Diphosphate  (cytosol)
   Genes: (WP_000253975.1 or BD60_RS06335) and unknown gene

36. ATPD-glucose 6-phosphotransferase, EC 2.7.1.1
   ATP + beta D-glucose → ADP + beta-D-glucose 6-phosphate + proton  (cytosol)
   Genes: BD60_RS10940 or WP_000170346.1

37. 3-Phospho-D-erythronate hydro-lyase
   3-Phospho-D-erythronate ⇌ Water + Phosphoenol-4-deoxy-3-tetrulosonate  (cytosol)
   Genes: WP_001255621.1 or BD60_RS11530

38. Phosphofructokinase, EC 2.7.1.11
   ATP + D-Tagatose 6-phosphate → ADP + proton + D-Tagatose 1,6-biphosphate  (cytosol)
   Genes: (unknown gene and (WP_000091263.1 or BD60_RS11960)) or (WP_000053415.1 or BD60_RS21180)

Genes: WP_000078748.1, WP_001310226.1, BD60_RS08560, WP_000110348.1, BD60_RS09510, WP_000078217.1, BD60_RS02820, BD60_RS19920, BD60_RS16430, WP_000775783.1, BD60_RS01895, BD60_RS16965, BD60_RS23370, BD60_RS05390, WP_000153502.1, WP_001301920.1, WP_001075665.1, WP_000048659.1, WP_000115947.1, BD60_RS12630, BD60_RS12700, 868149.3.3391_3.peg, 868149.3.2688_4.peg, 868149.3.3564_5.peg, 868149.3.3574_10.peg, 868149.3.4376_10.peg, 868149.3.4667_8.peg, WP_000091263.1, BD60_RS11960, BD60_RS21180, WP_000053415.1, BD60_RS19480, BD60_RS15860, WP_000789986.1, BD60_RS21185, WP_001167549.1, BD60_RS21170, WP_000253975.1, BD60_RS06335, WP_000170346.1, BD60_RS10940, BD60_RS05310, BD60_RS00765, BD60_RS00760, BD60_RS23515, WP_001255621.1, BD60_RS11530, 868149.3.2239_23.peg, 868149.3.4366_22.peg, 868149.3.1939_27.peg, 868149.3.3565_30.peg, 868149.3.3957_34.peg, 868149.3.4831_33.peg, 868149.3.667_33.peg, BD60_RS21515, WP_000069325.1, BD60_RS14595, 868149.3.2190_36.peg, 868149.3.2385_36.peg, 868149.3.4370_45.peg

Subsystem: Glycolysis/gluconeogenesis